One subsystem of Path2Models BMID000000141119, a genome-scale metabolic model of Geobacillus sp. (strain Y412MC52): 87 reactions and 117 genes.
The model assigns no subsystems; reactions are grouped by the KEGG pathway of their KEGG reaction, so a group may be only a fragment of its pathway. Arrows are two-way because the pipeline did not curate directions.

1. ATP:pyruvate 2-O-phosphotransferase, EC 2.7.1.40
   pyruvate + ATP <=> H(+) + ADP + phosphoenolpyruvate  (intracellular)
   Genes: GYMC52_2774 or GYMC52_3125 or GYMC52_2191 or MetaCyc_GH52_2868_MONOMER or MetaCyc_GH52_3237_MONOMER
   KEGG R00200

2. GTP:pyruvate 2-O-phosphotransferase, EC 2.7.1.40
   H(+) + pyruvate + GTP <=> H(+) + GDP(2-) + phosphoenolpyruvate  (intracellular)
   Genes: GYMC52_2774 or GYMC52_3125 or GYMC52_2191
   KEGG R00430

3. 2'-Deoxyguanosine 5'-diphosphate:oxidized-thioredoxin 2'-oxidoreductase, EC 1.17.4.1
   thioredoxin + GDP(2-) <=> thioredoxin disulfide + H2O + dGDP  (intracellular)
   Genes: GYMC52_0826 or GYMC52_0827 or GYMC52_2444 or GYMC52_2807 or MetaCyc_GH52_901_MONOMER or MetaCyc_GH52_902_MONOMER or MetaCyc_GH52_2538_MONOMER or MetaCyc_GH52_2540_MONOMER or MetaCyc_GH52_2901_MONOMER
   KEGG R02019

4. ATP:dGMP phosphotransferase, EC 2.7.4.12, 2.7.4.8
   dGDP + ADP <=> ATP + dGMP(2-)  (intracellular)
   Genes: GYMC52_1071
   KEGG R02090

5. 2'-Deoxyguanosine 5'-triphosphate diphosphohydrolase, EC 3.5.4.25, 3.6.1.-, 3.6.1.19, 3.6.1.23, 3.6.1.55, 3.6.1.56
   H2O + dGTP(3-) <=> H(+) + diphosphate(3-) + dGMP(2-)  (intracellular)
   Genes: GYMC52_2701
   KEGG R01855

6. 5-phosphoribosylamine:diphosphate phospho-alpha-D-ribosyltransferase (glutamate-amidating), EC 2.4.2.14
   H2O + L-glutamine zwitterion + 5-phosphoribosyl diphosphate <=> diphosphate(3-) + 5-phosphonato-D-ribosylaminium(1-) + L-glutamate  (intracellular)
   Genes: GYMC52_0258 or MetaCyc_GH52_308_MONOMER
   KEGG R01072

7. Xanthosine-5'-phosphate:L-glutamine amido-ligase (AMP-forming), EC 6.3.4.1, 6.3.5.2
   H2O + 5'-xanthylate(2-) + ATP + L-glutamine zwitterion <=> 2 H(+) + diphosphate(3-) + GMP(3-) + AMP + L-glutamate  (intracellular)
   Genes: GYMC52_0239 or MetaCyc_GH52_80_MONOMER or MetaCyc_GH52_288_MONOMER
   KEGG R01231

8. 5'-Phosphoribosylformylglycinamide:L-glutamine amido-ligase (ADP-forming), EC 6.3.5.3
   H2O + ATP + L-glutamine zwitterion + N(2)-formyl-N(1)-(5-phospho-D-ribosyl)glycinamide(2-) <=> H(+) + 2-(Formamido)-N1-(5-prime-phosphoribosyl)acetamidine + ADP + L-glutamate + phosphate  (intracellular)
   Genes: GYMC52_0255 or GYMC52_0256 or GYMC52_0257 or MetaCyc_GH52_305_MONOMER or MetaCyc_GH52_306_MONOMER or MetaCyc_GH52_307_MONOMER
   KEGG R04463

9. 2-(Formamido)-N1-(5-phosphoribosyl)acetamidine cyclo-ligase (ADP-forming), EC 6.3.3.1
   H(+) + ATP + 2-(Formamido)-N1-(5-prime-phosphoribosyl)acetamidine <=> H(+) + 5-amino-1-(5-phosphonato-D-ribosyl)imidazol-3-ium + ADP + phosphate  (intracellular)
   Genes: GYMC52_0259 or MetaCyc_GH52_309_MONOMER
   KEGG R04208

10. 5-amino-1-(5-phospho-D-ribosyl)imidazole:carbon-dioxide ligase (ADP-forming), EC 6.3.4.18
   2 H(+) + 5-carboxylatoamino-1-(5-O-phosphonato-D-ribosyl)imidazole(3-) + ADP + phosphate <=> ATP + 5-amino-1-(5-phosphonato-D-ribosyl)imidazol-3-ium + bicarbonate  (intracellular)
   Genes: GYMC52_0252 or MetaCyc_GH52_302_MONOMER
   KEGG R07404

11. 1-(5-phospho-D-ribosyl)-5-amino-4-imidazolecarboxylate carboxy-lyase, EC 4.1.1.21
   2 H(+) + 5-amino-1-(5-phosphonato-D-ribosyl)imidazole-4-carboxylate <=> CO(2) + 5-amino-1-(5-phosphonato-D-ribosyl)imidazol-3-ium  (intracellular)
   Genes: MetaCyc_GH52_301_MONOMER or MetaCyc_GH52_302_MONOMER
   KEGG R04209

12. allantoate amidinohydrolase (decarboxylating), EC 3.5.3.9
   2 H(+) + H2O + allantoate <=> CO(2) + NH4(+) + (S)-2-ureidoglycine  (intracellular)
   Genes: GYMC52_3372
   KEGG R02423

13. Urea amidohydrolase, EC 3.5.1.5
   2 H(+) + urea + H2O <=> CO(2) + 2 NH4(+)  (intracellular)
   Genes: GYMC52_1901 or GYMC52_1902 or GYMC52_1903 or MetaCyc_GH52_1990_MONOMER or MetaCyc_GH52_1991_MONOMER or MetaCyc_GH52_1992_MONOMER
   KEGG R00131

14. R04732, EC 4.1.1.-
   H(+) + CO(2) + 4-aminoimidazole <=> H(+) + 5-Amino-4-imidazole carboxylate  (intracellular)
   KEGG R04732

15. R04857, EC 3.5.3.-
   H(+) + H(+) + H2O + 4-ureido-5-imidazole carboxylate <=> CO(2) + NH4(+) + 5-Amino-4-imidazole carboxylate  (intracellular)
   KEGG R04857

16. ATP:carbamate phosphotransferase, EC 2.7.2.2
   2 H(+) + carbamoyl phosphate(2-) + ADP <=> CO(2) + NH4(+) + ATP  (intracellular)
   KEGG R00150

17. Adenine aminohydrolase, EC 3.5.4.2
   H(+) + adenine + H2O <=> NH4(+) + hypoxanthine  (intracellular)
   Genes: GYMC52_0264 or GYMC52_1955 or GYMC52_2053 or MetaCyc_GH52_314_MONOMER or MetaCyc_GH52_2044_MONOMER or MetaCyc_GH52_2142_MONOMER
   KEGG R01244

18. Deoxyinosine:orthophosphate ribosyltransferase, EC 2.4.2.1, 2.4.2.4
   hypoxanthine + 2-deoxy-alpha-D-ribose 1-phosphate(2-) <=> phosphate + 2'-deoxyinosine  (intracellular)
   Genes: GYMC52_1547 or GYMC52_2293
   KEGG R02748

19. Deoxyadenosine aminohydrolase, EC 3.5.4.17, 3.5.4.4
   H(+) + H2O + 2'-deoxyadenosine <=> NH4(+) + 2'-deoxyinosine  (intracellular)
   KEGG R02556

20. Xanthosine-5'-phosphate:ammonia ligase (AMP-forming), EC 6.3.4.1, 6.3.5.2
   2 H(+) + diphosphate(3-) + GMP(3-) + AMP <=> NH4(+) + 5'-xanthylate(2-) + ATP  (intracellular)
   Genes: GYMC52_0239 or MetaCyc_GH52_288_MONOMER
   KEGG R01230

21. Guanine aminohydrolase, EC 3.5.4.3
   H(+) + H2O + guanine <=> NH4(+) + 9H-xanthine  (intracellular)
   KEGG R01676

22. Adenosine aminohydrolase, EC 3.5.4.4
   H(+) + H2O + adenosine <=> NH4(+) + inosine  (intracellular)
   KEGG R01560

23. inosine:phosphate alpha-D-ribosyltransferase, EC 2.4.2.1, 2.4.2.15, 2.4.2.44
   hypoxanthine + alpha-D-ribose 1-phosphate(2-) <=> inosine + phosphate  (intracellular)
   Genes: GYMC52_1547 or GYMC52_2293
   KEGG R01863

24. Xanthosine:orthophosphate ribosyltransferase, EC 2.4.2.-, 2.4.2.1
   9H-xanthine + alpha-D-ribose 1-phosphate(2-) <=> xanthosine + phosphate  (intracellular)
   Genes: GYMC52_1547 or GYMC52_2293 or MetaCyc_GH52_1624_MONOMER or MetaCyc_GH52_2388_MONOMER
   KEGG R02297

25. Xanthosine 5'-phosphate phosphohydrolase, EC 3.1.3.5
   H2O + 5'-xanthylate(2-) <=> xanthosine + phosphate  (intracellular)
   KEGG R02719

26. XMP:pyrophosphate phosphoribosyltransferase, EC 2.4.2.22, 2.4.2.8
   9H-xanthine + 5-phosphoribosyl diphosphate <=> diphosphate(3-) + 5'-xanthylate(2-)  (intracellular)
   Genes: GYMC52_0061 or GYMC52_1514 or MetaCyc_GH52_1591_MONOMER
   KEGG R02142

27. ATP:polynucleotide adenylyltransferase, EC 2.7.7.19, 2.7.7.48, 2.7.7.6
   ATP + A 3'-phosphopolynucleotide <=> diphosphate(3-) + A 3'-phosphopolynucleotide  (intracellular)
   Genes: GYMC52_0100 or GYMC52_0101 or GYMC52_0135 or GYMC52_1072 or GYMC52_3479
   KEGG R00435

28. polyribonucleotide:phosphate adenylyltransferase, EC 2.7.7.8
   A 3'-phosphopolynucleotide + phosphate <=> A 3'-phosphopolynucleotide + ADP  (intracellular)
   Genes: GYMC52_1176
   KEGG R00437

29. polyribonucleotide:phosphate guanylyltransferase, EC 2.7.7.8
   A 3'-phosphopolynucleotide + phosphate <=> GDP(2-) + A 3'-phosphopolynucleotide  (intracellular)
   Genes: GYMC52_1176
   KEGG R00439

30. GTP:RNA guanylyltransferase (DNA-directed), EC 2.7.7.48, 2.7.7.6
   A 3'-phosphopolynucleotide + GTP <=> diphosphate(3-) + A 3'-phosphopolynucleotide  (intracellular)
   Genes: GYMC52_0100 or GYMC52_0101 or GYMC52_0135 or GYMC52_1072 or GYMC52_3479
   KEGG R00441

31. Deoxyadenosine 5'-triphosphate:DNA deoxynucleotidyltransferase (DNA-directed), EC 2.7.7.7
   diphosphate(3-) + DNA <=> dATP + DNA  (intracellular)
   Genes: GYMC52_0002 or GYMC52_0017 or GYMC52_0025 or GYMC52_1165 or GYMC52_2547 or GYMC52_2765 or GYMC52_2779
   KEGG R00375

32. ATP:dADP phosphotransferase, EC 2.7.4.6
   ATP + dADP <=> dATP + ADP  (intracellular)
   Genes: GYMC52_2191 or GYMC52_2774 or GYMC52_3125 or MetaCyc_GH52_2286_MONOMER
   KEGG R01137

33. dATP:pyruvate 2-O-phosphotransferase, EC 2.7.1.40
   pyruvate + dATP <=> H(+) + dADP + phosphoenolpyruvate  (intracellular)
   Genes: GYMC52_2774 or GYMC52_3125 or GYMC52_2191
   KEGG R01138

34. 2'-Deoxyadenosine 5'-diphosphate:oxidized-thioredoxin 2'-oxidoreductase, EC 1.17.4.1
   thioredoxin + ADP <=> thioredoxin disulfide + H2O + dADP  (intracellular)
   Genes: GYMC52_0826 or GYMC52_0827 or GYMC52_2444 or GYMC52_2807 or MetaCyc_GH52_901_MONOMER or MetaCyc_GH52_902_MONOMER or MetaCyc_GH52_2538_MONOMER or MetaCyc_GH52_2540_MONOMER or MetaCyc_GH52_2901_MONOMER
   KEGG R02017

35. ATP:dAMP phosphotransferase, EC 2.7.4.11, 2.7.4.3
   dADP + ADP <=> ATP + dAMP  (intracellular)
   Genes: GYMC52_0129
   KEGG R01547

36. dGTP:pyruvate 2-O-phosphotransferase, EC 2.7.1.40
   pyruvate + dGTP(3-) <=> H(+) + dGDP + phosphoenolpyruvate  (intracellular)
   Genes: GYMC52_2774 or GYMC52_3125 or GYMC52_2191
   KEGG R01858

37. ATP:dGDP phosphotransferase, EC 2.7.4.6
   H(+) + ATP + dGDP <=> dGTP(3-) + ADP  (intracellular)
   Genes: GYMC52_2191 or GYMC52_2774 or GYMC52_3125 or MetaCyc_GH52_2286_MONOMER
   KEGG R01857

38. Deoxyguanosine 5'-triphosphate:DNA deoxynucleotidyltransferase (DNA-directed), EC 2.7.7.7
   diphosphate(3-) + DNA <=> dGTP(3-) + DNA  (intracellular)
   Genes: GYMC52_0002 or GYMC52_0017 or GYMC52_0025 or GYMC52_1165 or GYMC52_2547 or GYMC52_2765 or GYMC52_2779
   KEGG R00376

39. AMP:diphosphate phospho-D-ribosyltransferase, EC 2.4.2.7, 2.4.2.8
   adenine + 5-phosphoribosyl diphosphate <=> diphosphate(3-) + AMP  (intracellular)
   Genes: GYMC52_2615 or MetaCyc_GH52_2709_MONOMER
   KEGG R00190

40. IMP:diphosphate phospho-D-ribosyltransferase, EC 2.4.2.8
   hypoxanthine + 5-phosphoribosyl diphosphate <=> diphosphate(3-) + IMP(2-)  (intracellular)
   Genes: GYMC52_0061 or MetaCyc_GH52_1591_MONOMER or MetaCyc_GH52_74_MONOMER
   KEGG R01132

41. IMP:L-aspartate ligase (GDP-forming), EC 6.3.4.4
   H(+) + IMP(2-) + L-aspartate(1-) + GTP <=> 2 H(+) + GDP(2-) + N(6)-(1,2-dicarboxylatoethyl)-AMP(4-) + phosphate  (intracellular)
   Genes: GYMC52_3573 or MetaCyc_GH52_3688_MONOMER
   KEGG R01135

42. N6-(1,2-dicarboxyethyl)AMP AMP-lyase (fumarate-forming), EC 4.3.2.2
   AMP + fumarate(2-) <=> N(6)-(1,2-dicarboxylatoethyl)-AMP(4-)  (intracellular)
   Genes: GYMC52_0253 or MetaCyc_GH52_303_MONOMER
   KEGG R01083

43. ATP:GMP phosphotransferase, EC 2.7.4.8
   H(+) + GMP(3-) + ATP <=> GDP(2-) + ADP  (intracellular)
   Genes: GYMC52_1071 or MetaCyc_GH52_1146_MONOMER
   KEGG R00332

44. ATP:GDP phosphotransferase, EC 2.7.4.6, 2.7.4.8
   H(+) + GTP + ADP <=> ATP + GDP(2-)  (intracellular)
   Genes: GYMC52_2191 or GYMC52_2774 or GYMC52_3125
   KEGG R00330

45. guanosine-3',5'-bis(diphosphate) 3'-diphosphohydrolase, EC 3.1.7.2
   H(+) + guanosine 3',5'-bis(diphosphate) + H2O <=> diphosphate(3-) + GDP(2-)  (intracellular)
   Genes: MetaCyc_GH52_2708_MONOMER
   KEGG R00336

46. GTP phosphohydrolase, EC 3.6.1.15, 3.6.1.3, 3.6.1.5, 3.6.5.-, 3.6.5.1, 3.6.5.2, 3.6.5.3, 3.6.5.4, 3.6.5.5, 3.6.5.6, 3.6.5.n1
   H(+) + H2O + GTP <=> H(+) + GDP(2-) + phosphate  (intracellular)
   Genes: MetaCyc_GH52_1156_MONOMER or MetaCyc_GH52_2297_MONOMER or MetaCyc_GH52_3061_MONOMER
   KEGG R00335

47. GMP:diphosphate 5-phospho-alpha-D-ribosyltransferase, EC 2.4.2.22, 2.4.2.7, 2.4.2.8
   guanine + 5-phosphoribosyl diphosphate <=> diphosphate(3-) + GMP(3-)  (intracellular)
   Genes: GYMC52_0061 or GYMC52_1514 or GYMC52_2615 or MetaCyc_GH52_1591_MONOMER or MetaCyc_GH52_74_MONOMER
   KEGG R01229

48. GTP diphosphohydrolase (diphosphate-forming), EC 3.5.4.25, 3.6.1.19, 3.6.1.55, 3.6.1.8, 3.6.1.9
   H2O + GTP <=> H(+) + diphosphate(3-) + GMP(3-)  (intracellular)
   Genes: GYMC52_2701
   KEGG R00426

49. P1,P4-bis(5'-guanosyl)-tetraphosphate guanylylhydrolase, EC 3.6.1.17
   2 H(+) + GMP(3-) + GTP <=> P(1),P(4)-bis(5'-guanosyl) tetraphosphate(4-) + H2O  (intracellular)
   Genes: MetaCyc_GH52_831_MONOMER
   KEGG R01232

50. ATP:sulfate adenylyltransferase, EC 2.7.7.4
   H(+) + ATP + sulfate <=> diphosphate(3-) + adenosine 5'-phosphosulfate  (intracellular)
   Genes: GYMC52_0413 or MetaCyc_GH52_463_MONOMER
   KEGG R00529

51. ATP:adenylylsulfate 3'-phosphotransferase, EC 2.7.1.25
   H(+) + 3'-phosphoadenosine-5'-phosphosulfate + ADP <=> adenosine 5'-phosphosulfate + ATP  (intracellular)
   Genes: GYMC52_0412 or MetaCyc_GH52_462_MONOMER
   KEGG R00509

52. Inosine 5'-triphosphate pyrophosphohydrolase, EC 3.6.1.-, 3.6.1.19, 3.6.1.8
   H2O + ITP(3-) <=> H(+) + diphosphate(3-) + IMP(2-)  (intracellular)
   Genes: GYMC52_2701
   KEGG R00720

53. IMP:NAD+ oxidoreductase, EC 1.1.1.205
   H(+) + NADH(2-) + 5'-xanthylate(2-) <=> IMP(2-) + H2O + NAD(+)  (intracellular)
   Genes: GYMC52_0010 or MetaCyc_GH52_15_MONOMER
   KEGG R01130

54. IMP 1,2-hydrolase (decyclizing), EC 2.1.2.3, 3.5.4.10
   IMP(2-) + H2O <=> 5-formamido-1-(5-phospho-D-ribosyl)imidazole-4-carboxamide(2-)  (intracellular)
   Genes: GYMC52_0261 or MetaCyc_GH52_311_MONOMER
   KEGG R01127

55. 10-Formyltetrahydrofolate:5'-phosphoribosyl-5-amino-4-imidazolecarboxamide formyltransferase, EC 2.1.2.3
   10-formyltetrahydrofolate(2-) + 5-amino-1-(5-phospho-D-ribosyl)imidazole-4-carboxamide(2-) <=> 5-formamido-1-(5-phospho-D-ribosyl)imidazole-4-carboxamide(2-) + (6S)-5,6,7,8-tetrahydrofolate  (intracellular)
   Genes: GYMC52_0261 or GYMC52_0260 or MetaCyc_GH52_311_MONOMER
   KEGG R04560

56. 5-formaminoimidazole-4-carboxamide-1-beta-D-ribofuranosyl 5'-monophosphate synthetase, EC 6.3.4.-
   ATP + 5-amino-1-(5-phospho-D-ribosyl)imidazole-4-carboxamide(2-) + formate <=> 5-formamido-1-(5-phospho-D-ribosyl)imidazole-4-carboxamide(2-) + ADP + phosphate  (intracellular)
   Genes: GYMC52_0261
   KEGG R06975

57. 10-Formyltetrahydrofolate:5'-phosphoribosylglycinamide formyltransferase, EC 2.1.2.2
   H(+) + N(2)-formyl-N(1)-(5-phospho-D-ribosyl)glycinamide(2-) + (6S)-5,6,7,8-tetrahydrofolate <=> 10-formyltetrahydrofolate(2-) + N(1)-(5-phospho-D-ribosyl)glycinamide(1-)  (intracellular)
   Genes: GYMC52_0260 or GYMC52_0261 or MetaCyc_GH52_310_MONOMER
   KEGG R04325

58. 5-Phospho-D-ribosylamine:glycine ligase (ADP-forming), EC 6.3.4.13
   H(+) + N(1)-(5-phospho-D-ribosyl)glycinamide(1-) + ADP + phosphate <=> glycine + ATP + 5-phosphonato-D-ribosylaminium(1-)  (intracellular)
   Genes: GYMC52_0262 or MetaCyc_GH52_312_MONOMER
   KEGG R04144

59. 5-Formiminotetrahydrofolate:glycine N-formiminotransferase, EC 2.1.2.4
   glycine + 5-formimidoyltetrahydrofolate(2-) <=> N-formimidoylglycine zwitterion + (6S)-5,6,7,8-tetrahydrofolate  (intracellular)
   Genes: MetaCyc_GH52_3506_MONOMER
   KEGG R02729

60. 5'-Inosinate phosphoribohydrolase, EC 3.2.2.12
   hypoxanthine + D-ribose 5-phosphate <=> IMP(2-) + H2O  (intracellular)
   Genes: GYMC52_0061
   KEGG R01128

61. hypoxanthine:NAD+ oxidoreductase, EC 1.1.1.204, 1.17.1.4
   H2O + hypoxanthine + NAD(+) <=> H(+) + NADH(2-) + 9H-xanthine  (intracellular)
   Genes: MetaCyc_GH52_433_MONOMER
   KEGG R01768

62. R02141, EC 3.5.2.-
   H(+) + 4-ureido-5-imidazole carboxylate <=> 9H-xanthine + H2O  (intracellular)
   KEGG R02141

63. XTP pyrophosphohydrolase, EC 3.6.1.-, 3.6.1.19
   H(+) + diphosphate(3-) + 5'-xanthylate(2-) <=> XTP(3-) + H2O  (intracellular)
   Genes: GYMC52_2701
   KEGG R02720

64. 2'-Deoxyinosine-5'-triphosphate pyrophosphohydrolase, EC 3.6.1.-, 3.6.1.19
   dITP + H2O <=> H(+) + diphosphate(3-) + dIMP  (intracellular)
   Genes: GYMC52_2701
   KEGG R03531

65. 1-(5'-Phosphoribosyl)-5-amino-4-imidazolecarboxamide:pyrophosphate phosphoribosyltransferase, EC 2.4.2.7
   5-phosphoribosyl diphosphate + 5-amino-4-imidazolecarboxyamide <=> diphosphate(3-) + 5-amino-1-(5-phospho-D-ribosyl)imidazole-4-carboxamide(2-)  (intracellular)
   Genes: GYMC52_2615
   KEGG R04378

66. 1-(5'-Phosphoribosyl)-5-amino-4-(N-succinocarboxamide)-imidazole AMP-lyase, EC 4.3.2.2
   (2S)-2-[5-amino-1-(5-O-phosphonato-beta-D-ribosyl)imidazole-4-carboxamido]succinate <=> 5-amino-1-(5-phospho-D-ribosyl)imidazole-4-carboxamide(2-) + fumarate(2-)  (intracellular)
   Genes: GYMC52_0253 or MetaCyc_GH52_303_MONOMER
   KEGG R04559

67. ATP diphosphate-lyase (cyclizing; 3',5'-cyclic-AMP-forming), EC 4.6.1.1
   ATP <=> diphosphate(3-) + 3',5'-cyclic AMP(1-)  (intracellular)
   Genes: MetaCyc_GH52_826_MONOMER
   KEGG R00089

68. ATP:D-ribose-5-phosphate diphosphotransferase, EC 2.7.6.1
   H(+) + AMP + 5-phosphoribosyl diphosphate <=> ATP + D-ribose 5-phosphate  (intracellular)
   Genes: GYMC52_0044 or MetaCyc_GH52_55_MONOMER
   KEGG R01049

69. D-Ribose 1,5-phosphomutase, EC 5.4.2.2, 5.4.2.7
   alpha-D-ribose 1-phosphate(2-) <=> D-ribose 5-phosphate  (intracellular)
   Genes: GYMC52_2294 or GYMC52_0364 or GYMC52_0509 or MetaCyc_GH52_2389_MONOMER
   KEGG R01057

70. ADP-ribose ribophosphohydrolase, EC 3.6.1.-, 3.6.1.13, 3.6.1.21, 3.6.1.53
   H2O + ADP-D-ribose <=> 2 H(+) + AMP + D-ribose 5-phosphate  (intracellular)
   Genes: GYMC52_2300
   KEGG R01054

71. 1-(5-Phosphoribosyl)-5-amino-4-carboxyimidazole:L-aspartate ligase (ADP-forming), EC 6.3.2.6
   H(+) + (2S)-2-[5-amino-1-(5-O-phosphonato-beta-D-ribosyl)imidazole-4-carboxamido]succinate + ADP + phosphate <=> ATP + L-aspartate(1-) + 5-amino-1-(5-phosphonato-D-ribosyl)imidazole-4-carboxylate  (intracellular)
   Genes: GYMC52_0254 or MetaCyc_GH52_304_MONOMER
   KEGG R04591

72. 5-carboxyamino-1-(5-phospho-D-ribosyl)imidazole carboxymutase, EC 5.4.99.18
   5-amino-1-(5-phosphonato-D-ribosyl)imidazole-4-carboxylate <=> 5-carboxylatoamino-1-(5-O-phosphonato-D-ribosyl)imidazole(3-)  (intracellular)
   Genes: GYMC52_0251 or MetaCyc_GH52_301_MONOMER
   KEGG R07405

73. ATP:ADP phosphatransferase, EC 2.4.2.12, 2.7.4.6, 3.6.4.10
   ATP + ADP <=> ATP + ADP  (intracellular)
   Genes: GYMC52_2191 or GYMC52_2774 or GYMC52_3125
   KEGG R00124

74. ATP:AMP phosphotransferase, EC 2.7.4.3
   AMP + ATP <=> 2 ADP  (intracellular)
   Genes: GYMC52_0129 or MetaCyc_GH52_154_MONOMER
   KEGG R00127

75. ATP:IDP phosphotransferase, EC 2.7.4.6
   H(+) + ATP + IDP <=> ITP(3-) + ADP  (intracellular)
   Genes: GYMC52_2191
   KEGG R00722

76. Adenosine:phosphate alpha-D-ribosyltransferase, EC 2.4.2.1, 2.4.2.28
   adenosine + phosphate <=> adenine + alpha-D-ribose 1-phosphate(2-)  (intracellular)
   Genes: GYMC52_1547 or GYMC52_2293 or MetaCyc_GH52_1624_MONOMER or MetaCyc_GH52_2388_MONOMER
   KEGG R01561

77. Deoxyadenosine:orthophosphate ribosyltransferase, EC 2.4.2.1, 2.4.2.4
   adenine + 2-deoxy-alpha-D-ribose 1-phosphate(2-) <=> 2'-deoxyadenosine + phosphate  (intracellular)
   Genes: GYMC52_1547 or GYMC52_2293 or MetaCyc_GH52_1624_MONOMER or MetaCyc_GH52_2388_MONOMER
   KEGG R02557

78. Adenosine ribohydrolase, EC 3.2.2.1, 3.2.2.7, 3.2.2.8
   H2O + adenosine <=> adenine + beta-D-ribose  (intracellular)
   Genes: GYMC52_1547 or GYMC52_2293
   KEGG R01245

79. guanosine:phosphate alpha-D-ribosyltransferase, EC 2.4.2.1, 2.4.2.15
   guanine + alpha-D-ribose 1-phosphate(2-) <=> guanosine + phosphate  (intracellular)
   Genes: GYMC52_1547 or GYMC52_2293
   KEGG R02147

80. Deoxyguanosine:orthophosphate ribosyltransferase, EC 2.4.2.1, 2.4.2.4
   guanine + 2-deoxy-alpha-D-ribose 1-phosphate(2-) <=> 2'-deoxyguanosine + phosphate  (intracellular)
   Genes: GYMC52_1547 or GYMC52_2293
   KEGG R01969

81. 2',3'-Cyclic GMP 3'-nucleotidohydrolase, EC 3.1.4.16
   H2O + 2',3'-cyclic GMP <=> H(+) + 3'-GMP  (intracellular)
   Genes: GYMC52_3304
   KEGG R05135

82. 2',3'-Cyclic AMP 3'-nucleotidohydrolase, EC 3.1.4.16
   H2O + 2',3'-cyclic AMP <=> H(+) + 3'-AMP  (intracellular)
   Genes: GYMC52_3304
   KEGG R03537

83. ATP:dIDP phosphotransferase, EC 2.7.4.6
   dIDP + ATP <=> dITP + ADP  (intracellular)
   Genes: GYMC52_2191
   KEGG R03530

84. guanosine 3'-diphosphate 5'-triphosphate 5'-phosphohydrolase, EC 3.6.1.11, 3.6.1.40
   2 H(+) + guanosine 3',5'-bis(diphosphate) + phosphate <=> H(+) + guanosine 3'-diphosphate 5'-triphosphate + H2O  (intracellular)
   KEGG R03409

85. ATP:GTP 3'-diphosphotransferase, EC 2.7.6.5
   H(+) + AMP + guanosine 3'-diphosphate 5'-triphosphate <=> ATP + GTP  (intracellular)
   Genes: GYMC52_0754 or GYMC52_2614 or MetaCyc_GH52_2708_MONOMER
   KEGG R00429

86. ATP phosphohydrolase, EC 3.6.3.6
   H2O + ATP <=> H(+) + ADP + phosphate  (intracellular)
   Genes: MetaCyc_GH52_280_MONOMER or MetaCyc_GH52_744_MONOMER or MetaCyc_GH52_891_MONOMER or MetaCyc_GH52_1130_MONOMER or MetaCyc_GH52_1143_MONOMER or MetaCyc_GH52_3061_MONOMER or MetaCyc_GH52_75_MONOMER
   KEGG R00086

87. (S)-ureidoglycolate urea-lyase (glyoxylate-forming), EC 4.3.2.3
   urea + glyoxylate <=> (-)-ureidoglycolate  (intracellular)
   Genes: MetaCyc_GH52_1460_MONOMER or MetaCyc_GH52_1517_MONOMER
   KEGG R00776

Subsystem: Purine metabolism